tRNA Charging (SMP0390173, PW399282)

Organism: Vibrio fluvialis I21563
Category: Metabolite Pathway / Metabolic
Propagated by homology from SMP0000820

Description:
This pathway is a compilation of Escherichia coli tRNA charging reactions involving amino acids transported into the cell. The aminoacyl-tRNA synthetase is an enzyme that attaches the appropriate amino acid onto its tRNA by catalyzing the esterification of a specific cognate amino acid or its precursor to one of all its compatible cognate tRNAs to form an aminoacyl-tRNA, which plays an important role in RNA translation. 20 different Aminoacyl-tRNA synthetases can make 20 different types of aa-tRNA for each amino acid according to the genetic code. This process is called "charging" or "loading" the tRNA with amino acid. Ribosome can transfer the amino acid from tRNA to a growing peptide after the tRNA is charged.